Sulfur metabolism in Cutibacterium acnes HL043PA2
Subsystem of AGORA2 Cutibacterium acnes HL043PA2, a genome-scale metabolic model of Cutibacterium acnes HL043PA2, version 2.01. It holds 6 reactions and 9 genes.

1. S-Alkyl-L-cysteine S-oxide alkyl-sulfenate-lyase (ACOASL)
   S-Alkyl-L-cysteine S-oxide <-> 2-aminoacrylic acid + Alkyl sulfenate  (cytosol)
   Genes: WP_002520374.1

2. thiol-containing-reductant:hydroperoxide oxidoreductase (H2O2OR)
   2 Aryl thiol + Hydroperoxide <-> H2O + alcohol + Oxidized thiol-containing reductant (R-S-S-R)  (cytosol)
   Genes: WP_002514430.1 or WP_002515818.1 or WP_002516758.1

3. 2-mercaptoethanesulfonate,acetoacetate:NADP+ oxidoreductase (MESAAOR)
   Acetoacetate + Coenzyme M + NADP+ <-> CO2 + NADPH + 2-(2-Oxopropylthio)ethanesulfonate  (cytosol)
   Genes: WP_002515813.1

4. S-Methyl-3-phospho-1-thio-D-glycerate phosphohydrolase (MPTGPH)
   H2O + S-Methyl-3-phospho-1-thio-D-glycerate <-> H+ + S-Methyl-1-thio-D-glycerate + phosphate  (cytosol)
   Genes: HMPREF9571_RS05925

5. Thioredoxin reductase (EC 1.8.1.9) (TRDRr)
   H+ + NADPH + Oxidized thioredoxin <-> NADP+ + Reduced thioredoxin  (cytosol)
   Genes: HMPREF9571_RS05860

6. Thiosulfate thiol sulfurtransferase (TSULST)
   2 Reduced glutathione + thiosulfate(2-) <-> Oxidized glutathione + Hydrogen sulfide + Sulfite  (cytosol)
   Genes: WP_002516976.1 or HMPREF9571_RS04850